A KEGG organism pathway
Organism: Methanococcus maripaludis C5 (Prokaryotes > Archaea > Methanobacteriota > Methanococcus)
Genes are placed on KEGG's reference pathway by orthology. The organism may not use every step.

## Reactions
* Glycerone phosphate => sn-Glycerol 1-phosphate. sn-Glycerol 1-phosphate + NAD+ <=> Glycerone phosphate + NADH + H+ (R05679, EC 1.1.1.261). Catalysed by glycerol-1-phosphate dehydrogenase [NAD(P)+]: MmarC5_1469.
* sn-Glycerol 1-phosphate => 3-(O-Geranylgeranyl)-sn-glycerol 1-phosphate. Geranylgeranyl diphosphate + sn-Glycerol 1-phosphate <=> Diphosphate + 3-(O-Geranylgeranyl)-sn-glycerol 1-phosphate (R04158, EC 2.5.1.41). Catalysed by phosphoglycerol geranylgeranyltransferase: MmarC5_1677.
* 3-(O-Geranylgeranyl)-sn-glycerol 1-phosphate => 2,3-Bis-(O-geranylgeranyl)-sn-glycerol 1-phosphate. Geranylgeranyl diphosphate + 3-(O-Geranylgeranyl)-sn-glycerol 1-phosphate <=> Diphosphate + 2,3-Bis-(O-geranylgeranyl)-sn-glycerol 1-phosphate (R04520, EC 2.5.1.42). Catalysed by geranylgeranylglycerol-phosphate geranylgeranyltransferase: MmarC5_1730.
* 2,3-Bis-(O-geranylgeranyl)-sn-glycerol 1-phosphate => CDP-2,3-bis-(O-geranylgeranyl)-sn-glycerol. CTP + 2,3-Bis-(O-geranylgeranyl)-sn-glycerol 1-phosphate <=> Diphosphate + CDP-2,3-bis-(O-geranylgeranyl)-sn-glycerol (R08966, EC 2.7.7.67). Catalysed by CDP-2,3-bis-(O-geranylgeranyl)-sn-glycerol synthase: MmarC5_1708.
* CDP-2,3-bis-(O-geranylgeranyl)-sn-glycerol => 2,3-Bis-(O-geranylgeranyl)-sn-glycero-1-phospho-L-serine. CDP-2,3-bis-(O-geranylgeranyl)-sn-glycerol + L-Serine <=> CMP + 2,3-Bis-(O-geranylgeranyl)-sn-glycero-1-phospho-L-serine (R10255, EC 2.7.8.38). Catalysed by archaetidylserine synthase: MmarC5_0416.
* 2,3-Bis-(O-geranylgeranyl)-sn-glycerol 1-phosphate => 2,3-Bis-(O-phytanyl)-sn-glycerol 1-phosphate. 2,3-Bis-(O-phytanyl)-sn-glycerol 1-phosphate + 8 NAD+ <=> 2,3-Bis-(O-geranylgeranyl)-sn-glycerol 1-phosphate + 8 NADH + 8 H+ (R10325, EC 1.3.1.101). Catalysed by digeranylgeranylglycerophospholipid reductase: MmarC5_1250.
* 2,3-Bis-(O-geranylgeranyl)-sn-glycerol 1-phosphate => 2,3-Bis-(O-phytanyl)-sn-glycerol 1-phosphate. 2,3-Bis-(O-phytanyl)-sn-glycerol 1-phosphate + 8 NADP+ <=> 2,3-Bis-(O-geranylgeranyl)-sn-glycerol 1-phosphate + 8 NADPH + 8 H+ (R10326, EC 1.3.1.101). Catalysed by digeranylgeranylglycerophospholipid reductase: MmarC5_1250.
* 2,3-Bis-(O-geranylgeranyl)-sn-glycerol 1-phosphate => 2,3-Bis-(O-phytanyl)-sn-glycerol 1-phosphate. 2,3-Bis-(O-phytanyl)-sn-glycerol 1-phosphate + Acceptor <=> 2,3-Bis-(O-geranylgeranyl)-sn-glycerol 1-phosphate + Reduced acceptor (R10331, EC 1.3.7.11). Catalysed by digeranylgeranylglycerophospholipid reductase: MmarC5_1250.
* Glycerone phosphate => sn-Glycerol 1-phosphate. sn-Glycerol 1-phosphate + NADP+ <=> Glycerone phosphate + NADPH + H+ (R05680, EC 1.1.1.261). Catalysed by glycerol-1-phosphate dehydrogenase [NAD(P)+]: MmarC5_1469.

The pathway described above: Glycerophospholipid metabolism - Methanococcus maripaludis C5
KEGG pathway mmq00564
Class: Metabolism > Lipid metabolism
